Saccharomyces cerevisiae-O-971.673428820528 (SandraCastilloPriego/CarveFungi): Phenylalanine metabolism
Organism: Saccharomyces cerevisiae
8 reactions and 14 genes.
The model file names no subsystems; reactions are grouped by the subsystem or pathway that their identifiers have in BiGG, VMH, KEGG or MetaCyc, so a group may be only a fragment of its pathway.

- H2O + NADP(3-) + phenylacetaldehyde → 2 H+ + NADPH(4-) + phenylacetate in the cytosol. Aldehyde:NADP+ oxidoreductase (1.2.1.5), encoded by NP_013892.1 or NP_015264.1 or NP_013893.1.
- H2O + NADP(3-) + phenylacetaldehyde → 2 H+ + NADPH(4-) + phenylacetate in the mitochondrion. Aldehyde:NADP+ oxidoreductase (1.2.1.5), encoded by NP_015019.1 or NP_010996.2.
- H2O + NAD(1-) + phenylacetaldehyde → 2 H+ + NADH(2-) + phenylacetate in the cytosol. Phenylacetaldehyde:NAD+ oxidoreductase (1.2.1.5|1.2.1.39), encoded by NP_013892.1 or NP_015264.1 or NP_013893.1.
- H2O + NAD(1-) + phenylacetaldehyde → 2 H+ + NADH(2-) + phenylacetate in the mitochondrion. Phenylacetaldehyde:NAD+ oxidoreductase (1.2.1.5|1.2.1.39), encoded by NP_015019.1 or NP_010996.2.
- L-glutamate + keto-phenylpyruvate ⇌ 2-oxoglutarate + L-phenylalanine zwitterion in the cytosol. L-Phenylalanine:2-oxoglutarate aminotransferase (2.6.1.1|2.6.1.5|2.6.1.9|2.6.1.57), encoded by NP_012150.1 or NP_011313.1 or NP_013127.2.
- L-glutamate + keto-phenylpyruvate ⇌ 2-oxoglutarate + L-phenylalanine zwitterion in the mitochondrion. L-Phenylalanine:2-oxoglutarate aminotransferase (2.6.1.1|2.6.1.5|2.6.1.9|2.6.1.57), encoded by NP_013243.1 or NP_012816.1.
- H2O + 2-phenylacetamide → ammonium + phenylacetate in the cytosol. 2-phenylacetamide amidohydrolase (3.5.1.4), encoded by NP_013521.3 or NP_010528.3.
- acetyl-CoA(4-) + D-phenylalanine ⇌ coenzyme A(4-) + N-acetyl-D-phenylalanine in the cytosol. D-phenylalanine N-acetyltransferase (EC 2.3.1.36), encoded by NP_015519.1 or NP_010848.1.